AGORA2 Lachnospiraceae bacterium 5 1 57FAA: Aminosugar metabolism
Organism: Lachnospiraceae bacterium 5 1 57FAA
12 reactions and 11 genes.
Reactions are grouped by the subsystem they have in other AGORA2 strains.

- N-acetylneuraminate => N-acetyl-D-mannosamine + Pyruvate in the cytoplasm. N-Acetylneuraminate lyase (EC 4.1.3.3), encoded by HMPREF0993_RS08115.
- N-acetyl-D-mannosamine + ATP => N-acetyl-D-mannosamine 6-phosphate(2-) + ADP + H+ in the cytoplasm. N-Acetyl-D-Mannosamine Kinase (EC 2.7.1.60), encoded by HMPREF0993_RS08095.
- N-acetyl-D-mannosamine 6-phosphate(2-) <=> N-acetyl-D-glucosamine 6-phosphate(2-) in the cytoplasm. N-acetylmannosamine 6-phosphate epimerase (EC 5.1.3.9), encoded by HMPREF0993_RS08120.
- N-acetyl-D-glucosamine 6-phosphate(2-) + H2O => Acetate + D-Glucosamine 6-phosphate in the cytoplasm. N-Acetylglucosamine-6-Phosphate Deacetylase (EC 3.5.1.25), encoded by HMPREF0993_RS08085.
- D-Glucosamine 6-phosphate + H2O => D-Fructose 6-phosphate + Ammonium in the cytoplasm. Glucosamine-6-Phosphate Deaminase (EC 3.5.99.6), encoded by HMPREF0993_RS01155.
- D-Fructose 6-phosphate + L-glutamine => D-Glucosamine 6-phosphate + L-glutamate in the cytoplasm. Glutamine-Fructose-6-Phosphate Transaminase (EC 2.6.1.16), encoded by HMPREF0993_RS07395.
- N-Acetyl-D-glucosamine 1-phosphate + H+ + UTP => Diphosphate + UDP-N-acetyl-alpha-D-glucosamine(2-) in the cytoplasm. UDP-N-Acetylglucosamine Diphosphorylase (EC 2.7.7.23), encoded by HMPREF0993_RS12390 and unknown gene.
- UDP-N-acetyl-alpha-D-glucosamine(2-) <=> UDP-N-acetyl-D-mannosamine in the cytoplasm. UDP-N-acetylglucosamine 2-epimerase (EC 5.1.3.14), no gene assigned.
- UDP-N-acetyl-D-mannosamine + Undecaprenyl diphospho N-acetyl-glucosamine <=> N-Acetyl-beta-D-mannosaminyl-1,4-N-acetyl-D- glucosaminyldiphosphoundecaprenol + H+ + UDP in the cytoplasm. beta-1,4-N-acetylmannosaminyltransferase (EC 2.4.1.187), no gene assigned.
- UDP-N-acetyl-alpha-D-glucosamine(2-) <=> UDP-N-acetyl-D-galactosamine(2-) in the cytoplasm. UDP-N-Acetylglucosamine 4-Epimerase (EC 5.1.3.7), encoded by HMPREF0993_RS08200 or HMPREF0993_RS01120.
- Phosphoenolpyruvate + UDP-N-acetyl-alpha-D-glucosamine(2-) <=> phosphate + UDP-N-acetyl-3-O-(1-carboxyvinyl)-D-glucosamine in the cytoplasm. UDP-N-acetylglucosamine 1-carboxyvinyltransferase (EC 2.5.1.7), encoded by HMPREF0993_RS04215.
- UDP-D-galactose(2-) => UDP-D-galacto-1,4-furanose in the cytoplasm. UDPgalactopyranose mutase (EC 5.4.99.9), encoded by HMPREF0993_RS11025.

Genes: HMPREF0993_RS08115, HMPREF0993_RS08085, HMPREF0993_RS08120, HMPREF0993_RS08095, HMPREF0993_RS01155, HMPREF0993_RS07395, HMPREF0993_RS08200, HMPREF0993_RS01120, HMPREF0993_RS04215, HMPREF0993_RS12390, HMPREF0993_RS11025